One subsystem of AGORA2 Salmonella enterica subsp enterica serovar 4512i str CVM23701, a genome-scale metabolic model of Salmonella enterica subsp enterica serovar 4512i str CVM23701, version 2.01: 19 reactions and 29 genes.

1. L-aspartate oxidase, EC 1.4.3.16
   L-aspartate + H2O + O2 => Hydrogen peroxide + Ammonium + Oxaloacetate  (cytosol)
   Genes: SE451236_RS19610 or WP_000989177.1

2. L-aspartate oxidase, EC 1.4.3.16
   L-aspartate + Fumarate => H+ + Iminoaspartate + Succinate  (cytosol)

3. quinolinate synthase, EC 4.1.99.-
   Dihydroxyacetone phosphate + Iminoaspartate => 2 H2O + phosphate + quinolinate(2-)  (cytosol)
   Genes: SE451236_RS09890

4. Nicotinate-Nucleotide Diphosphorylase (Carboxylating), EC 2.4.2.19
   2 H+ + 5-Phospho-alpha-D-ribose 1-diphosphate + quinolinate(2-) => CO2 + Nicotinate D-ribonucleotide + Diphosphate  (cytosol)
   Genes: SE451236_RS06795 or WP_001292018.1

5. Nicotinate-Nucleotide Adenylyltransferase, EC 2.7.7.1, 2.7.7.18
   ATP + H+ + Nicotinate D-ribonucleotide => Deamino-NAD+ + Diphosphate  (cytosol)
   Genes: SE451236_RS09320 or WP_001250067.1 or SE451236_RS09320

6. NAD synthase (nh3), EC 6.3.1.5, 6.3.5.1
   ATP + Deamino-NAD+ + Ammonium => AMP + H+ + NAD+ + Diphosphate  (cytosol)
   Genes: SE451236_RS12570 or WP_000970045.1

7. NAD Synthase (Glutamine-Hydrolysing), EC 6.3.5.1
   ATP + Deamino-NAD+ + L-glutamine + H2O => AMP + L-glutamate + H+ + NAD+ + Diphosphate  (cytosol)
   Genes: WP_000970045.1

8. Nicotinate-nucleotide dimethylbenzimidazole phosphoribosyltransferase, EC 2.4.2.21
   5,6-Dimethylbenzimidazole + Nicotinate D-ribonucleotide => N1-(5-Phospho-alpha-D-ribosyl)-5,6-dimethylbenzimidazole + H+ + Nicotinate  (cytosol)
   Genes: WP_001193983.1 or SE451236_RS16440

9. NAPRTase, EC 2.4.2.11
   H+ + Nicotinate + 5-Phospho-alpha-D-ribose 1-diphosphate => Nicotinate D-ribonucleotide + Diphosphate  (cytosol)
   Genes: SE451236_RS10950 or WP_000191399.1

10. Nicotinate D-Ribonucleotide Phosphohydrolase, EC 3.1.3.-, 3.1.3.5
   H2O + Nicotinate D-ribonucleotide => Nicotinate D-ribonucleoside + phosphate  (cytosol)
   Genes: SE451236_RS06225 or SE451236_RS00365 or SE451236_RS08570

11. nucleotide phosphatase, EC 2.4.2.1
   H+ + Nicotinate + alpha-D-Ribose 1-phosphate <=> Nicotinate D-ribonucleoside + phosphate  (cytosol)
   Genes: SE451236_RS05905 or (WP_000224870.1 or WP_001119761.1)

12. L-aspartate oxidase, EC 1.4.3.16
   L-aspartate + O2 => Hydrogen peroxide + H+ + Iminoaspartate  (cytosol)
   Genes: SE451236_RS19610 or WP_000989177.1

13. NAD Kinase, EC 2.7.1.23
   ATP + NAD+ => ADP + H+ + NADP+  (cytosol)
   Genes: SE451236_RS24625 or SE451236_RS20020

14. NAD kinase (dTTP), EC 2.7.1.23
   dTTP + NAD+ => dTDP + H+ + NADP+  (cytosol)
   Genes: SE451236_RS24625 or SE451236_RS20020

15. nicotinamide-nucleotide adenylyltransferase, EC 2.7.7.1, 2.7.7.18
   ATP + H+ + NMN => NAD+ + Diphosphate  (cytosol)
   Genes: SE451236_RS05955 or WP_001250067.1 or SE451236_RS09320

16. NMN phosphatase, EC 3.1.3.2
   ADP + H+ + NMN => ATP + N-Ribosylnicotinamide  (cytosol)
   Genes: SE451236_RS05955 or SE451236_RS06285

17. Purine-Nucleoside Phosphorylase, EC 2.4.2.-, 2.4.2.1
   phosphate + N-Ribosylnicotinamide <=> H+ + Nicotinamide + alpha-D-Ribose 1-phosphate  (cytosol)
   Genes: SE451236_RS05905 or (WP_000224870.1 or WP_001119761.1)

18. nicotinamidase, EC 3.5.1.19
   H2O + Nicotinamide => Nicotinate + Ammonium  (cytosol)
   Genes: SE451236_RS12485

19. NAD(P) transhydrogenase (B-specific), EC 1.6.1.1
   NAD+ + NADPH <=> NADH + NADP+  (cytosol)
   Genes: (SE451236_RS00265 or WP_001120789.1) or SE451236_RS13415 or (SE451236_RS13420 or WP_000014056.1)

Subsystem: NAD metabolism